One subsystem of SRR9274705.asm1 (Gibbons-Lab/2021_microbiome_course_data), a genome-scale metabolic model of an organism or community that the file does not name: 10 reactions and 7 genes.
The model file names no subsystems; reactions are grouped by the subsystem or pathway that their identifiers have in BiGG, VMH, KEGG or MetaCyc, so a group may be only a fragment of its pathway.

1. L-arginine transport via ABC system, EC 3.6.3.21
   L-Arginine [extracellular space] + ATP [cytosol] + H2O [cytosol] => ADP [cytosol] + L-Arginine [cytosol] + H+ [cytosol] + Phosphate [cytosol]
   Genes: k141_133_107 or k141_159_37 or k141_170_43 or k141_80_23
   Rhea 29879, 29880; MetaNetX MNXR95952

2. L-asparagine transport via ABC system
   L-Asparagine [extracellular space] + ATP [cytosol] + H2O [cytosol] => ADP [cytosol] + L-Asparagine [cytosol] + H+ [cytosol] + Phosphate [cytosol]
   Genes: k141_133_107 or k141_170_43 or k141_80_23
   MetaNetX MNXR96065

3. Glycine transport via ABC system
   ATP [cytosol] + Glycine [extracellular space] + H2O [cytosol] => ADP [cytosol] + Glycine [cytosol] + H+ [cytosol] + Phosphate [cytosol]
   Genes: k141_133_107 or k141_170_43 or k141_80_23
   MetaNetX MNXR100367

4. L-lysine transport via ABC system, EC 3.6.3.21
   ATP [cytosol] + H2O [cytosol] + L-Lysine [extracellular space] => ADP [cytosol] + H+ [cytosol] + L-Lysine [cytosol] + Phosphate [cytosol]
   Genes: k141_133_107 or k141_170_43 or k141_80_23
   Rhea 29887, 29888; MetaNetX MNXR101265

5. NAabc
   ATP [cytosol] + H2O [cytosol] + Sodium [extracellular space] => ADP [cytosol] + H+ [cytosol] + Sodium [cytosol] + Phosphate [cytosol]
   Genes: k141_107_10 or k141_161_7

6. PHEabc
   ATP [cytosol] + H2O [cytosol] + L-Phenylalanine [extracellular space] => ADP [cytosol] + H+ [cytosol] + L-Phenylalanine [cytosol] + Phosphate [cytosol]
   Genes: k141_133_107 or k141_170_43 or k141_80_23

7. L-serine transport via ABC system
   ATP [cytosol] + H2O [cytosol] + L-Serine [extracellular space] => ADP [cytosol] + H+ [cytosol] + Phosphate [cytosol] + L-Serine [cytosol]
   Genes: k141_133_107 or k141_170_43 or k141_80_23
   MetaNetX MNXR104351

8. L-threonine transport via ABC system
   ATP [cytosol] + H2O [cytosol] + L-Threonine [extracellular space] => ADP [cytosol] + H+ [cytosol] + Phosphate [cytosol] + L-Threonine [cytosol]
   Genes: k141_133_107 or k141_170_43 or k141_21_8 or k141_80_23
   MetaNetX MNXR104849

9. TRPabc
   ATP [cytosol] + H2O [cytosol] + L-Tryptophan [extracellular space] => ADP [cytosol] + H+ [cytosol] + Phosphate [cytosol] + L-Tryptophan [cytosol]
   Genes: k141_133_107 or k141_170_43 or k141_80_23

10. TYRabc
   ATP [cytosol] + H2O [cytosol] + L-Tyrosine [extracellular space] => ADP [cytosol] + H+ [cytosol] + Phosphate [cytosol] + L-Tyrosine [cytosol]
   Genes: k141_133_107 or k141_170_43 or k141_80_23

Genes: k141_133_107, k141_159_37, k141_170_43, k141_80_23, k141_107_10, k141_161_7, k141_21_8

Subsystem: ATP-driven transport